Pathway: Biosynthesis of amino acids - Silvanigrella aquatica
KEGG pathway saqi01230
Organism: Silvanigrella aquatica (Prokaryotes > Bacteria > Bdellovibrionota > Silvanigrella)
Derived from the reference map by orthology, which does not show that the pathway is active here.
Class: Pathway map

[Lysine biosynthesis, DAP aminotransferase pathway, aspartate => lysine (module M00527, complete in this genome)]
1. L-Aspartate => 4-Phospho-L-aspartate. ATP + L-Aspartate <=> ADP + 4-Phospho-L-aspartate (R00480, EC 2.7.2.4). Catalysed by aspartate kinase: AXG55_12160, AXG55_12405; bifunctional aspartokinase / homoserine dehydrogenase 1: AXG55_07200.
2. 4-Phospho-L-aspartate => L-Aspartate 4-semialdehyde. L-Aspartate 4-semialdehyde + Orthophosphate + NADP+ <=> 4-Phospho-L-aspartate + NADPH + H+ (R02291, EC 1.2.1.11). Catalysed by aspartate-semialdehyde dehydrogenase: AXG55_09465.
3. L-Aspartate 4-semialdehyde => (2S,4S)-4-Hydroxy-2,3,4,5-tetrahydrodipicolinate. L-Aspartate 4-semialdehyde + Pyruvate <=> (2S,4S)-4-Hydroxy-2,3,4,5-tetrahydrodipicolinate + H2O (R10147, EC 4.3.3.7). Catalysed by 4-hydroxy-tetrahydrodipicolinate synthase: AXG55_10515.
4. (2S,4S)-4-Hydroxy-2,3,4,5-tetrahydrodipicolinate => 2,3,4,5-Tetrahydrodipicolinate. 2,3,4,5-Tetrahydrodipicolinate + NAD+ + H2O <=> (2S,4S)-4-Hydroxy-2,3,4,5-tetrahydrodipicolinate + NADH + H+ (R04198, EC 1.17.1.8). Catalysed by 4-hydroxy-tetrahydrodipicolinate reductase: AXG55_11695. Alternatively: 2,3,4,5-Tetrahydrodipicolinate + NADP+ + H2O <=> (2S,4S)-4-Hydroxy-2,3,4,5-tetrahydrodipicolinate + NADPH + H+ (R04199, EC 1.17.1.8). Catalysed by 4-hydroxy-tetrahydrodipicolinate reductase: AXG55_11695.
5. 2,3,4,5-Tetrahydrodipicolinate => LL-2,6-Diaminoheptanedioate. LL-2,6-Diaminoheptanedioate + 2-Oxoglutarate <=> 2,3,4,5-Tetrahydrodipicolinate + L-Glutamate + H2O (R07613, EC 2.6.1.83). Catalysed by LL-diaminopimelate aminotransferase: AXG55_07505.
6. LL-2,6-Diaminoheptanedioate <=> meso-2,6-Diaminoheptanedioate (R02735, EC 5.1.1.7). Catalysed by diaminopimelate epimerase: AXG55_08355.
7. meso-2,6-Diaminoheptanedioate => L-Lysine. meso-2,6-Diaminoheptanedioate <=> L-Lysine + CO2 (R00451, EC 4.1.1.20). Catalysed by diaminopimelate decarboxylase: AXG55_06700.

[Glycolysis, core module involving three-carbon compounds (module M00002, complete in this genome)]
1. Glycerone phosphate <=> D-Glyceraldehyde 3-phosphate. D-Glyceraldehyde 3-phosphate <=> Glycerone phosphate (R01015, EC 5.3.1.1). Catalysed by triosephosphate isomerase (TIM): AXG55_09530.
2. D-Glyceraldehyde 3-phosphate <=> 3-Phospho-D-glyceroyl phosphate. D-Glyceraldehyde 3-phosphate + Orthophosphate + NAD+ <=> 3-Phospho-D-glyceroyl phosphate + NADH + H+ (R01061, EC 1.2.1.12). Catalysed by glyceraldehyde 3-phosphate dehydrogenase (phosphorylating): AXG55_06130.
3. 3-Phospho-D-glyceroyl phosphate <=> 3-Phospho-D-glycerate. ATP + 3-Phospho-D-glycerate <=> ADP + 3-Phospho-D-glyceroyl phosphate (R01512, EC 2.7.2.3). Catalysed by phosphoglycerate kinase: AXG55_09535.
4. 3-Phospho-D-glycerate <=> 2-Phospho-D-glycerate. 2-Phospho-D-glycerate <=> 3-Phospho-D-glycerate (R01518, EC 5.4.2.12). Catalysed by 2,3-bisphosphoglycerate-independent phosphoglycerate mutase: AXG55_04560.
5. 2-Phospho-D-glycerate <=> Phosphoenolpyruvate. 2-Phospho-D-glycerate <=> Phosphoenolpyruvate + H2O (R00658, EC 4.2.1.11). Catalysed by enolase 1/2/3: AXG55_12300.
6. Phosphoenolpyruvate => Pyruvate. ATP + Pyruvate <=> ADP + Phosphoenolpyruvate (R00200, EC 2.7.1.40). Catalysed by pyruvate kinase: AXG55_05190, AXG55_09730.

[Threonine biosynthesis, aspartate => homoserine => threonine (module M00018, complete in this genome)]
1. L-Aspartate => 4-Phospho-L-aspartate. Reaction R00480 (AXG55_12160, AXG55_12405, AXG55_07200), as in step 1 of module M00527.
2. 4-Phospho-L-aspartate => L-Aspartate 4-semialdehyde. Reaction R02291 (AXG55_09465), as in step 2 of module M00527.
3. L-Aspartate 4-semialdehyde => L-Homoserine. L-Homoserine + NAD+ <=> L-Aspartate 4-semialdehyde + NADH + H+ (R01773, EC 1.1.1.3). Catalysed by bifunctional aspartokinase / homoserine dehydrogenase 1: AXG55_07200. Alternatively: L-Homoserine + NADP+ <=> L-Aspartate 4-semialdehyde + NADPH + H+ (R01775, EC 1.1.1.3). Catalysed by bifunctional aspartokinase / homoserine dehydrogenase 1: AXG55_07200.
4. L-Homoserine => O-Phospho-L-homoserine. ATP + L-Homoserine <=> ADP + O-Phospho-L-homoserine (R01771, EC 2.7.1.39). Catalysed by homoserine kinase: AXG55_07205.
5. O-Phospho-L-homoserine => L-Threonine. O-Phospho-L-homoserine + H2O <=> L-Threonine + Orthophosphate (R01466, EC 4.2.3.1). Catalysed by threonine synthase: AXG55_07210.

[Pentose phosphate pathway, non-oxidative phase, fructose-6P => ribose-5P (module M00007, complete in this genome)]
1. D-Fructose 6-phosphate + D-Glyceraldehyde 3-phosphate <=> D-Erythrose 4-phosphate + D-Xylulose 5-phosphate (R01067, EC 2.2.1.1). Catalysed by transketolase: AXG55_07890.
2. D-Erythrose 4-phosphate + D-Fructose 6-phosphate <=> Sedoheptulose 7-phosphate + D-Glyceraldehyde 3-phosphate. Sedoheptulose 7-phosphate + D-Glyceraldehyde 3-phosphate <=> D-Erythrose 4-phosphate + D-Fructose 6-phosphate (R08575, EC 2.2.1.2). Catalysed by transaldolase: AXG55_00035.
3. Sedoheptulose 7-phosphate + D-Glyceraldehyde 3-phosphate <=> D-Ribose 5-phosphate + D-Xylulose 5-phosphate (R01641, EC 2.2.1.1). Catalysed by transketolase: AXG55_07890.
4. D-Xylulose 5-phosphate <=> D-Ribulose 5-phosphate. D-Ribulose 5-phosphate <=> D-Xylulose 5-phosphate (R01529, EC 5.1.3.1). Catalysed by ribulose-phosphate 3-epimerase: AXG55_14325.
5. D-Ribulose 5-phosphate <=> D-Ribose 5-phosphate. D-Ribose 5-phosphate <=> D-Ribulose 5-phosphate (R01056, EC 5.3.1.6). Catalysed by ribose 5-phosphate isomerase B: AXG55_03285.

[Citrate cycle, first carbon oxidation, oxaloacetate => 2-oxoglutarate (module M00010, complete in this genome)]
1. Oxaloacetate + Acetyl-CoA => Citrate. Citrate + CoA <=> Acetyl-CoA + H2O + Oxaloacetate (R00351, EC 2.3.3.1). Catalysed by citrate synthase: AXG55_00075, AXG55_12820.
2. Citrate => Isocitrate. Citrate <=> cis-Aconitate + H2O (R01325, EC 4.2.1.3). Catalysed by aconitate hydratase: AXG55_01135. Then: Isocitrate <=> cis-Aconitate + H2O (R01900, EC 4.2.1.3). Catalysed by aconitate hydratase: AXG55_01135. Alternatively: Citrate <=> Isocitrate (R01324, EC 4.2.1.3). Catalysed by aconitate hydratase: AXG55_01135.
3. Isocitrate => 2-Oxoglutarate. Isocitrate + NADP+ <=> Oxalosuccinate + NADPH + H+ (R01899, EC 1.1.1.42). Catalysed by isocitrate dehydrogenase: AXG55_00500. Then: Oxalosuccinate <=> 2-Oxoglutarate + CO2 (R00268, EC 1.1.1.42). Catalysed by isocitrate dehydrogenase: AXG55_00500. Alternatively: Isocitrate + NADP+ <=> 2-Oxoglutarate + CO2 + NADPH + H+ (R00267, EC 1.1.1.42). Catalysed by isocitrate dehydrogenase: AXG55_00500.

[Lysine biosynthesis, succinyl-DAP pathway, aspartate => lysine (module M00016, partly present)]
1. L-Aspartate => 4-Phospho-L-aspartate. Reaction R00480 (AXG55_12160, AXG55_12405, AXG55_07200), as in step 1 of module M00527.
2. 4-Phospho-L-aspartate => L-Aspartate 4-semialdehyde. Reaction R02291 (AXG55_09465), as in step 2 of module M00527.
3. L-Aspartate 4-semialdehyde => (2S,4S)-4-Hydroxy-2,3,4,5-tetrahydrodipicolinate. Reaction R10147 (AXG55_10515), as in step 3 of module M00527.
4. (2S,4S)-4-Hydroxy-2,3,4,5-tetrahydrodipicolinate => 2,3,4,5-Tetrahydrodipicolinate. Reaction R04198 (AXG55_11695), as in step 4 of module M00527. Alternatively: Reaction R04199 (AXG55_11695), as in step 4 of module M00527.
5. 2,3,4,5-Tetrahydrodipicolinate => N-Succinyl-2-L-amino-6-oxoheptanedioate. Succinyl-CoA + 2,3,4,5-Tetrahydrodipicolinate + H2O <=> CoA + N-Succinyl-2-L-amino-6-oxoheptanedioate (R04365, EC 2.3.1.117). Catalysed by 2,3,4,5-tetrahydropyridine-2,6-dicarboxylate N-succinyltransferase: AXG55_07500.
6. N-Succinyl-2-L-amino-6-oxoheptanedioate => N-Succinyl-LL-2,6-diaminoheptanedioate. N-Succinyl-LL-2,6-diaminoheptanedioate + 2-Oxoglutarate <=> N-Succinyl-2-L-amino-6-oxoheptanedioate + L-Glutamate (R04475, EC 2.6.1.17). Catalysed by acetylornithine/N-succinyldiaminopimelate aminotransferase: AXG55_10770.
7. N-Succinyl-LL-2,6-diaminoheptanedioate => LL-2,6-Diaminoheptanedioate. Reaction R02734. No gene is listed for this step.
8. LL-2,6-Diaminoheptanedioate => meso-2,6-Diaminoheptanedioate. Reaction R02735 (AXG55_08355), as in step 6 of module M00527.
9. meso-2,6-Diaminoheptanedioate => L-Lysine. Reaction R00451 (AXG55_06700), as in step 7 of module M00527.

[Methionine biosynthesis, aspartate => homoserine => methionine (module M00017, partly present)]
1. L-Aspartate => 4-Phospho-L-aspartate. Reaction R00480 (AXG55_12160, AXG55_12405, AXG55_07200), as in step 1 of module M00527.
2. 4-Phospho-L-aspartate => L-Aspartate 4-semialdehyde. Reaction R02291 (AXG55_09465), as in step 2 of module M00527.
3. L-Aspartate 4-semialdehyde => L-Homoserine. Reaction R01773 (AXG55_07200), as in step 3 of module M00018. Alternatively: Reaction R01775 (AXG55_07200), as in step 3 of module M00018.
4. L-Homoserine => O-Succinyl-L-homoserine. Reaction R01777. No gene is listed for this step.
5. O-Succinyl-L-homoserine => L-Cystathionine. Reaction R03260. No gene is listed for this step.
6. From the product of step 3: L-Homoserine => O-Phospho-L-homoserine. Reaction R01771 (AXG55_07205), as in step 4 of module M00018.
7. O-Phospho-L-homoserine => L-Cystathionine. Reaction R13363. No gene is listed for this step.
8. L-Cystathionine => L-Homocysteine. L-Cystathionine + H2O <=> L-Homocysteine + Ammonia + Pyruvate (R01286, EC 4.4.1.13). Catalysed by cysteine-S-conjugate beta-lyase: AXG55_01115.
9. L-Homocysteine => L-Methionine. 5-Methyltetrahydrofolate + L-Homocysteine <=> Tetrahydrofolate + L-Methionine (R00946, EC 2.1.1.13). Catalysed by 5-methyltetrahydrofolate--homocysteine methyltransferase: AXG55_05300; methionine synthase / methylenetetrahydrofolate reductase (NADH): AXG55_05310. Alternatively: 5-Methyltetrahydropteroyltri-L-glutamate + L-Homocysteine <=> Tetrahydropteroyltri-L-glutamate + L-Methionine (R04405, EC 2.1.1.14). Catalysed by 5-methyltetrahydropteroyltriglutamate--homocysteine methyltransferase: AXG55_13025.

[Shikimate pathway, phosphoenolpyruvate + erythrose-4P => chorismate (module M00022, partly present)]
1. Phosphoenolpyruvate + D-Erythrose 4-phosphate => 2-Dehydro-3-deoxy-D-arabino-heptonate 7-phosphate. Phosphoenolpyruvate + D-Erythrose 4-phosphate + H2O <=> 2-Dehydro-3-deoxy-D-arabino-heptonate 7-phosphate + Orthophosphate (R01826, EC 2.5.1.54). Catalysed by 3-deoxy-7-phosphoheptulonate synthase: AXG55_06750.
2. 2-Dehydro-3-deoxy-D-arabino-heptonate 7-phosphate => 3-Dehydroquinate. 2-Dehydro-3-deoxy-D-arabino-heptonate 7-phosphate <=> 3-Dehydroquinate + Orthophosphate (R03083, EC 4.2.3.4). Catalysed by 3-dehydroquinate synthase: AXG55_06795.
3. 3-Dehydroquinate => 3-Dehydroshikimate. 3-Dehydroquinate <=> 3-Dehydroshikimate + H2O (R03084, EC 4.2.1.10). Catalysed by 3-dehydroquinate dehydratase II: AXG55_03055.
4. 3-Dehydroshikimate => Shikimate. Reaction R02413. No gene is listed for this step.
5. Shikimate => Shikimate 3-phosphate. ATP + Shikimate <=> ADP + Shikimate 3-phosphate (R02412, EC 2.7.1.71). Catalysed by shikimate kinase: AXG55_04715.
6. Shikimate 3-phosphate => 5-O-(1-Carboxyvinyl)-3-phosphoshikimate. Phosphoenolpyruvate + Shikimate 3-phosphate <=> Orthophosphate + 5-O-(1-Carboxyvinyl)-3-phosphoshikimate (R03460, EC 2.5.1.19). Catalysed by 3-phosphoshikimate 1-carboxyvinyltransferase: AXG55_06785.
7. 5-O-(1-Carboxyvinyl)-3-phosphoshikimate => Chorismate. 5-O-(1-Carboxyvinyl)-3-phosphoshikimate <=> Chorismate + Orthophosphate (R01714, EC 4.2.3.5). Catalysed by chorismate synthase: AXG55_06790.

[Isoleucine biosynthesis, pyruvate => 2-oxobutanoate (module M00535, partly present)]
1. Pyruvate => (R)-2-Methylmalate. Reaction R07399. No gene is listed for this step.
2. (R)-2-Methylmalate => 2-Methylmaleate. (R)-2-Methylmalate <=> 2-Methylmaleate + H2O (R03896, EC 4.2.1.35). Catalysed by 3-isopropylmalate/(R)-2-methylmalate dehydratase large subunit: AXG55_10435; 3-isopropylmalate/(R)-2-methylmalate dehydratase small subunit: AXG55_10440.
3. 2-Methylmaleate => D-erythro-3-Methylmalate. 2-Methylmaleate + H2O <=> D-erythro-3-Methylmalate (R03898, EC 4.2.1.35). Catalysed by 3-isopropylmalate/(R)-2-methylmalate dehydratase large subunit: AXG55_10435; 3-isopropylmalate/(R)-2-methylmalate dehydratase small subunit: AXG55_10440.
4. D-erythro-3-Methylmalate => 2-Oxobutanoate. 2-Oxobutanoate + CO2 + NADH + H+ <=> D-erythro-3-Methylmalate + NAD+ (R00994, EC 1.1.1.85). Catalysed by 3-isopropylmalate dehydrogenase: AXG55_10445.

[Isoleucine biosynthesis, threonine => 2-oxobutanoate => isoleucine (module M00570, partly present)]
1. L-Threonine => 2-Oxobutanoate. L-Threonine <=> 2-Oxobutanoate + Ammonia (R00996, EC 4.3.1.19). Catalysed by threonine dehydratase: AXG55_06440.
2. 2-Oxobutanoate => (S)-2-Aceto-2-hydroxybutanoate. Reaction R08648. No gene is listed for this step.
3. (S)-2-Aceto-2-hydroxybutanoate => (R)-3-Hydroxy-3-methyl-2-oxopentanoate. Reaction R05069. No gene is listed for this step.
4. (R)-3-Hydroxy-3-methyl-2-oxopentanoate => (R)-2,3-Dihydroxy-3-methylpentanoate. Reaction R05068. No gene is listed for this step.
5. (R)-2,3-Dihydroxy-3-methylpentanoate => (S)-3-Methyl-2-oxopentanoic acid. (R)-2,3-Dihydroxy-3-methylpentanoate <=> (S)-3-Methyl-2-oxopentanoic acid + H2O (R05070, EC 4.2.1.9). Catalysed by dihydroxy-acid dehydratase: AXG55_04040.
6. (S)-3-Methyl-2-oxopentanoic acid <=> L-Isoleucine. L-Isoleucine + 2-Oxoglutarate <=> (S)-3-Methyl-2-oxopentanoic acid + L-Glutamate (R02199, EC 2.6.1.42). Catalysed by branched-chain amino acid aminotransferase: AXG55_02795, AXG55_05640.

[Serine biosynthesis, glycerate-3P => serine (module M00020, partly present)]
1. 3-Phospho-D-glycerate <=> 3-Phosphonooxypyruvate. 3-Phospho-D-glycerate + NAD+ <=> 3-Phosphonooxypyruvate + NADH + H+ (R01513, EC 1.1.1.95). Catalysed by D-3-phosphoglycerate dehydrogenase / 2-oxoglutarate reductase: AXG55_05930.
2. 3-Phosphonooxypyruvate <=> O-Phospho-L-serine. O-Phospho-L-serine + 2-Oxoglutarate <=> 3-Phosphonooxypyruvate + L-Glutamate (R04173, EC 2.6.1.52). Catalysed by phosphoserine aminotransferase: AXG55_12810.
3. O-Phospho-L-serine => L-Serine. Reaction R00582. No gene is listed for this step.

[Formaldehyde assimilation, ribulose monophosphate pathway (module M00345, partly present)]
1. D-Ribulose 5-phosphate + Formaldehyde <=> D-arabino-Hex-3-ulose 6-phosphate. Reaction R05338. No gene is listed for this step.
2. D-arabino-Hex-3-ulose 6-phosphate <=> D-Fructose 6-phosphate. Reaction R05339. No gene is listed for this step.
3. D-Fructose 6-phosphate <=> D-Fructose 1,6-bisphosphate. ATP + D-Fructose 6-phosphate <=> ADP + D-Fructose 1,6-bisphosphate (R00756, EC 2.7.1.11). Catalysed by 6-phosphofructokinase 1: AXG55_02845; ATP-dependent phosphofructokinase / diphosphate-dependent phosphofructokinase: AXG55_09425.
4. D-Fructose 1,6-bisphosphate <=> D-Glyceraldehyde 3-phosphate. D-Fructose 1,6-bisphosphate <=> Glycerone phosphate + D-Glyceraldehyde 3-phosphate (R01068, EC 4.1.2.13). Catalysed by fructose-bisphosphate aldolase, class II: AXG55_10590.

[Further reactions]
(R)-2,3-Dihydroxy-3-methylbutanoate => 3-Methyl-2-oxobutanoic acid. (R)-2,3-Dihydroxy-3-methylbutanoate <=> 3-Methyl-2-oxobutanoic acid + H2O (R04441, EC 4.2.1.9). Catalysed by dihydroxy-acid dehydratase: AXG55_04040.
3-Methyl-2-oxobutanoic acid <=> L-Valine. L-Valine + 2-Oxoglutarate <=> 3-Methyl-2-oxobutanoic acid + L-Glutamate (R01214, EC 2.6.1.42). Catalysed by branched-chain amino acid aminotransferase: AXG55_02795, AXG55_05640.
N-Acetyl-L-glutamate 5-semialdehyde => N-Acetylornithine. N-Acetylornithine + 2-Oxoglutarate <=> N-Acetyl-L-glutamate 5-semialdehyde + L-Glutamate (R02283, EC 2.6.1.11). Catalysed by acetylornithine/N-succinyldiaminopimelate aminotransferase: AXG55_10770.
L-Citrulline + L-Aspartate => N-(L-Arginino)succinate. ATP + L-Citrulline + L-Aspartate <=> AMP + Diphosphate + N-(L-Arginino)succinate (R01954, EC 6.3.4.5). Catalysed by argininosuccinate synthase: AXG55_09285.
L-Methionine => S-Adenosyl-L-methionine. Orthophosphate + Diphosphate + S-Adenosyl-L-methionine <=> ATP + L-Methionine + H2O (R00177, EC 2.5.1.6). Catalysed by S-adenosylmethionine synthetase: AXG55_00760.
L-Cystathionine => L-Cysteine. L-Cystathionine + H2O <=> L-Cysteine + Ammonia + 2-Oxobutanoate (R01001, EC 4.4.1.1). Catalysed by cystathionine gamma-lyase: AXG55_13415.
Chorismate => Anthranilate. Chorismate + Ammonia <=> Anthranilate + Pyruvate + H2O (R00985, EC 4.1.3.27). Catalysed by anthranilate synthase component II: AXG55_02170.
Chorismate => Anthranilate. Chorismate + L-Glutamine <=> Anthranilate + Pyruvate + L-Glutamate (R00986, EC 4.1.3.27). Catalysed by anthranilate synthase component II: AXG55_02170.
Anthranilate => N-(5-Phospho-D-ribosyl)anthranilate. N-(5-Phospho-D-ribosyl)anthranilate + Diphosphate <=> Anthranilate + 5-Phospho-alpha-D-ribose 1-diphosphate (R01073, EC 2.4.2.18). Catalysed by anthranilate phosphoribosyltransferase: AXG55_10970.
(S)-1-Pyrroline-5-carboxylate => L-Proline. L-Proline + NADP+ <=> (S)-1-Pyrroline-5-carboxylate + NADPH + H+ (R01251, EC 1.5.1.2). Catalysed by pyrroline-5-carboxylate reductase: AXG55_11285.
Phenylpyruvate => L-Phenylalanine. L-Phenylalanine + 2-Oxoglutarate <=> Phenylpyruvate + L-Glutamate (R00694, EC 2.6.1.1). Catalysed by aspartate aminotransferase: AXG55_11010; aspartate aminotransferase: AXG55_09690.
3-(4-Hydroxyphenyl)pyruvate => L-Tyrosine. L-Tyrosine + 2-Oxoglutarate <=> 3-(4-Hydroxyphenyl)pyruvate + L-Glutamate (R00734, EC 2.6.1.1). Catalysed by aspartate aminotransferase: AXG55_11010; aspartate aminotransferase: AXG55_09690.
O-Acetyl-L-serine + Hydrogen sulfide => L-Cysteine. O-Acetyl-L-serine + Hydrogen sulfide <=> L-Cysteine + Acetate (R00897, EC 2.5.1.47). Catalysed by cysteine synthase: AXG55_11805.
D-Ribose 5-phosphate => 5-Phospho-alpha-D-ribose 1-diphosphate. ATP + D-Ribose 5-phosphate <=> AMP + 5-Phospho-alpha-D-ribose 1-diphosphate (R01049, EC 2.7.6.1). Catalysed by ribose-phosphate pyrophosphokinase: AXG55_08270.
N-(5'-Phospho-D-1'-ribulosylformimino)-5-amino-1-(5''-phospho-D-ribosyl)-4-imidazolecarboxamide => D-erythro-1-(Imidazol-4-yl)glycerol 3-phosphate. N-(5'-Phospho-D-1'-ribulosylformimino)-5-amino-1-(5''-phospho-D-ribosyl)-4-imidazolecarboxamide + L-Glutamine <=> D-erythro-1-(Imidazol-4-yl)glycerol 3-phosphate + 1-(5'-Phosphoribosyl)-5-amino-4-imidazolecarboxamide + L-Glutamate (R04558, EC 4.3.2.10). Catalysed by imidazole glycerol-phosphate synthase subunit HisF: AXG55_11870; imidazole glycerol-phosphate synthase subunit HisH: AXG55_11875.
L-Histidinol phosphate => L-Histidinol. L-Histidinol phosphate + H2O <=> L-Histidinol + Orthophosphate (R03013, EC 3.1.3.15). Catalysed by histidinol-phosphatase: AXG55_01495.
3-Methyl-2-oxobutanoic acid => alpha-Isopropylmalate. alpha-Isopropylmalate + CoA <=> Acetyl-CoA + 3-Methyl-2-oxobutanoic acid + H2O (R01213, EC 2.3.3.13). Catalysed by 2-isopropylmalate synthase: AXG55_10430.
alpha-Isopropylmalate => (2R,3S)-3-Isopropylmalate. (2R,3S)-3-Isopropylmalate <=> alpha-Isopropylmalate (R10170, EC 4.2.1.33). Catalysed by 3-isopropylmalate/(R)-2-methylmalate dehydratase large subunit: AXG55_10435; 3-isopropylmalate/(R)-2-methylmalate dehydratase small subunit: AXG55_10440.
(2R,3S)-3-Isopropylmalate => 4-Methyl-2-oxopentanoate. (2R,3S)-3-Isopropylmalate + NAD+ <=> 4-Methyl-2-oxopentanoate + CO2 + NADH + H+ (R10052, EC 1.1.1.85). Catalysed by 3-isopropylmalate dehydrogenase: AXG55_10445.
L-Aspartate <=> Oxaloacetate. L-Aspartate + 2-Oxoglutarate <=> Oxaloacetate + L-Glutamate (R00355, EC 2.6.1.1). Catalysed by aspartate aminotransferase: AXG55_11010; aspartate aminotransferase: AXG55_09690.
L-Aspartate => L-Asparagine. ATP + L-Aspartate + Ammonia <=> AMP + Diphosphate + L-Asparagine (R00483, EC 6.3.1.1). Catalysed by aspartate--ammonia ligase: AXG55_02665.
L-Aspartate => L-Asparagine. ATP + L-Aspartate + L-Glutamine + H2O <=> AMP + Diphosphate + L-Asparagine + L-Glutamate (R00578, EC 6.3.5.4). Catalysed by asparagine synthase (glutamine-hydrolysing): AXG55_08220.
L-Glutamate => L-Glutamine. ATP + L-Glutamate + Ammonia <=> ADP + Orthophosphate + L-Glutamine (R00253, EC 6.3.1.2). Catalysed by glutamine synthetase: AXG55_09315.
L-Threonine <=> Glycine. L-Threonine <=> Glycine + Acetaldehyde (R00751, EC 4.1.2.48). Catalysed by threonine aldolase: AXG55_03120.
Glycine <=> L-Serine. 5,10-Methylenetetrahydrofolate + Glycine + H2O <=> Tetrahydrofolate + L-Serine (R00945, EC 2.1.2.1). Catalysed by glycine hydroxymethyltransferase: glyA (AXG55_03290).
L-Serine => Pyruvate. L-Serine <=> Pyruvate + Ammonia (R00220, EC 4.3.1.19). Catalysed by threonine dehydratase: AXG55_06440.
(S)-1-Pyrroline-5-carboxylate => L-Proline. L-Proline + NAD+ <=> (S)-1-Pyrroline-5-carboxylate + NADH + H+ (R01248, EC 1.5.1.2). Catalysed by pyrroline-5-carboxylate reductase: AXG55_11285.
O-Phospho-L-serine => L-Cysteine. O-Phospho-L-serine + Hydrogen sulfide <=> L-Cysteine + Orthophosphate (R07274, EC 2.5.1.47). Catalysed by cysteine synthase: AXG55_11805.
L-Phenylalanine => L-Tyrosine. Tetrahydrobiopterin + L-Phenylalanine + Oxygen <=> Dihydrobiopterin + L-Tyrosine + H2O (R01795, EC 1.14.16.1). Catalysed by phenylalanine-4-hydroxylase: AXG55_02040, AXG55_05810.
L-Leucine <=> 4-Methyl-2-oxopentanoate. L-Leucine + 2-Oxoglutarate <=> 4-Methyl-2-oxopentanoate + L-Glutamate (R01090, EC 2.6.1.42). Catalysed by branched-chain amino acid aminotransferase: AXG55_02795, AXG55_05640.

[Modules complete in this genome]
Lysine biosynthesis, DAP aminotransferase pathway, aspartate => lysine (M00527)
Citrate cycle, first carbon oxidation, oxaloacetate => 2-oxoglutarate (M00010)
Glycolysis, core module involving three-carbon compounds (M00002)
PRPP biosynthesis, ribose-5P => PRPP (M00005)
Pentose phosphate pathway, non-oxidative phase, fructose-6P => ribose-5P (M00007)
Threonine biosynthesis, aspartate => homoserine => threonine (M00018)
Leucine biosynthesis, 2-oxoisovalerate => 2-oxoisocaproate (M00432)
